EMBL GEMs Bacteroides neonati MS4: Alternate Carbon Metabolism
Organism: Bacteroides neonati MS4
78 reactions and 74 genes.
The model file names no subsystems; reactions are grouped by the subsystem or pathway that their identifiers have in BiGG, VMH, KEGG or MetaCyc, so a group may be only a fragment of its pathway.

reaction | equation | compartment | EC | gene rule | PMID
5DGLCNR: 5-dehydro-D-gluconate reductase | 5-Dehydro-D-gluconate + H+ + NADPH <=> D-Gluconate + NADP+ | cytosol | 1.1.1.69 | WP_042366312.1 | -
A5PISO: Arabinose-5-phosphate isomerase | D-Ribulose 5-phosphate <=> D-Arabinose 5-phosphate | cytosol | 5.3.1.13 | WP_042366243.1 | -
ACM6PH: N-acetylmuramate 6-phosphate hydrolase | N-acetylmuramate 6-phosphate + H2O => N-Acetyl-D-glucosamine 6-phosphate + D-Lactate | cytosol | 4.2.1.126 | WP_042370624.1 | -
AGDC: N-acetylglucosamine-6-phosphate deacetylase | N-Acetyl-D-glucosamine 6-phosphate + H2O => Acetate + D-Glucosamine 6-phosphate | cytosol | 3.5.1.25 | WP_042369507.1 | -
G6PDA: Glucosamine-6-phosphate deaminase | D-Glucosamine 6-phosphate + H2O => D-Fructose 6-phosphate + Ammonium | cytosol | 3.5.99.6 | WP_042368641.1 or WP_042372176.1 | -
F6PP: D-fructose 6-phosphate phosphatase | D-Fructose 6-phosphate + H2O => D-Fructose + Phosphate | cytosol | - | WP_042367822.1 | -
HEX7: Hexokinase (D-fructose:ATP) | ATP + D-Fructose => ADP + D-Fructose 6-phosphate + H+ | cytosol | 2.7.1.4 | WP_042373410.1 | -
MAN6PI: Mannose-6-phosphate isomerase | D-Mannose 6-phosphate <=> D-Fructose 6-phosphate | cytosol | 5.3.1.8 | WP_042366699.1 or WP_042372247.1 | -
AMANAPEr: N-acetylmannosamine 6-phosphate epimerase | N-Acetyl-D-mannosamine 6-phosphate <=> N-Acetyl-D-glucosamine 6-phosphate | cytosol | 5.1.3.9 | - | -
ACNML: N-Acetylneuraminate lyase | N-Acetylneuraminate => N-Acetyl-D-mannosamine + Pyruvate | cytosol | 4.1.3.3 | WP_042373456.1 | -
AMANK: N-acetyl-D-mannosamine kinase | N-Acetyl-D-mannosamine + ATP => N-Acetyl-D-mannosamine 6-phosphate + ADP + H+ | cytosol | 2.7.1.60 | - | -
MCITL2: Methylisocitrate lyase | Methylisocitrate <=> Pyruvate + Succinate | cytosol | 4.1.3.30 | - | -
PPCSCT: Propanoyl-CoA: succinate CoA-transferase | Propanoyl-CoA + Succinate => Propionate (n-C3:0) + Succinyl-CoA | cytosol | 2.8.3.1 | WP_042366348.1 | -
PPAKr: Propionate kinase | ADP + Propanoyl phosphate <=> ATP + Propionate (n-C3:0) | cytosol | 2.7.2.15 | WP_042370685.1 | -
MMM: Methylmalonyl-CoA mutase | Succinyl-CoA => (S)-Methylmalonyl-CoA | cytosol | - | WP_042371116.1 | -
MMCD: Methylmalonyl-CoA decarboxylase | H+ + (S)-Methylmalonyl-CoA => CO2 + Propanoyl-CoA | cytosol | 4.1.1.9 | - | -
MCITS: 2-methylcitrate synthase | H2O + Oxaloacetate + Propanoyl-CoA => 2-Methylcitrate + CoA + H+ | cytosol | 2.3.3.5 | WP_042371156.1 | -
POR3b: Pyruvate synthase | 2-Oxobutanoate + CoA + Ferredoxin (oxidized form 4:2) <=> CO2 + H+ + Propanoyl-CoA + Ferredoxin (reduced form 4:2) | cytosol | - | WP_042372220.1 and WP_042372222.1 and WP_042372224.1 and WP_074434203.1 | -
BUTAFDOR: Butyraldehyde:ferredoxin oxidoreductase | Butanal + H2O + Ferredoxin (oxidized form 4:2) <=> Butyrate (n-C4:0) + 3 H+ + Ferredoxin (reduced form 4:2) | cytosol | - | - | -
VOR1b: 4-methyl-2-oxopentaoate dehydrogenase (ferredoxin) | 4-Methyl-2-oxopentanoate + CoA + Ferredoxin (oxidized form 4:2) <=> CO2 + H+ + Isovaleryl-CoA + Ferredoxin (reduced form 4:2) | cytosol | - | WP_042372220.1 and WP_042372222.1 and WP_042372224.1 and WP_074434203.1 | -
VOR2b: 3-methyl-2-oxobutanoate dehydrogenase (ferredoxin) | 3-Methyl-2-oxobutanoate + CoA + Ferredoxin (oxidized form 4:2) <=> CO2 + H+ + Isobutyryl-CoA + Ferredoxin (reduced form 4:2) | cytosol | - | WP_042372220.1 and WP_042372222.1 and WP_042372224.1 and WP_074434203.1 | -
VOR3b: 3-methyl-2-oxopentanoate dehydrogenase (ferredoxin) | (S)-3-Methyl-2-oxopentanoate + CoA + Ferredoxin (oxidized form 4:2) <=> CO2 + H+ + 2-Methylbutanoyl-CoA + Ferredoxin (reduced form 4:2) | cytosol | - | WP_042372220.1 and WP_042372222.1 and WP_042372224.1 and WP_074434203.1 | -
PTA2: Phosphate acetyltransferase | Phosphate + Propanoyl-CoA => CoA + Propanoyl phosphate | cytosol | 2.3.1.8 | WP_042370684.1 | -
MME: Methylmalonyl-CoA epimerase | (R)-Methylmalonyl-CoA <=> (S)-Methylmalonyl-CoA | cytosol | 5.1.99.1 | WP_042368258.1 | -
MMM2: Methylmalonyl-CoA mutase | Succinyl-CoA => (R)-Methylmalonyl-CoA | cytosol | 5.4.99.2 | WP_042371116.1 or (WP_042371114.1 and WP_042371116.1) | -
ALCD1: Alcohol dehydrogenase (methanol) | Methanol + NAD+ <=> Formaldehyde + H+ + NADH | cytosol | 1.1.1.244 | WP_042372089.1 | -
ALLTAMH: Allantoate amidohydrolase | Allantoate + 2 H+ + 2 H2O => CO2 + 2 Ammonium + (-)-Ureidoglycolate | cytosol | 3.5.3.9 | - | -
ARABDI: L-fucose isomerase | D Arabinose <=> D-Ribulose | cytosol | 5.3.1.3 | WP_042366388.1 or WP_042367047.1 | -
CDGUNPD: 3,5-cyclic-nucleotide phosphodiesterase | H2O + Cyclic diguanosine monophosphate => H+ + 5-Phosphoguanylyl(3->5)guanosine | cytosol | - | WP_042368947.1 or WP_042370484.1 or WP_042373532.1 | -
DHEDAA: 2,4-dihydroxyhept-2-ene-1,7-dioic acid aldolase | 2,4-Dihydroxyhept-2-enedioate => Pyruvate + Succinic semialdehyde | cytosol | 4.1.2.52 | - | -
DTARTD: D(-)-tartrate dehydratase | D-tartrate => H2O + Oxaloacetate | cytosol | 4.2.1.81 | WP_042373396.1 | -
FCI: L-fucose isomerase | L-Fucose <=> L-fuculose | cytosol | 5.3.1.3 | WP_042367047.1 | -
FCLK: L-fuculokinase | ATP + L-fuculose => ADP + L-Fuculose 1-phosphate + H+ | cytosol | 2.7.1.51 | - | -
FCLPA: L-fuculose 1-phosphate aldolase | L-Fuculose 1-phosphate <=> Dihydroxyacetone phosphate + L-Lactaldehyde | cytosol | 4.1.2.17 | - | -
ALKP: Alkaline phosphatase | Dihydroxyacetone phosphate + H2O => Dihydroxyacetone + Phosphate | cytosol | 3.1.3.2 | WP_042368149.1 or WP_042370686.1 | -
G3PD2: Glycerol-3-phosphate dehydrogenase (NADP) | Glycerol 3-phosphate + NADP+ <=> Dihydroxyacetone phosphate + H+ + NADPH | cytosol | 1.1.1.94 | WP_042371107.1 | -
RMPA: Rhamnulose-1-phosphate aldolase | L-Rhamnulose 1-phosphate <=> Dihydroxyacetone phosphate + L-Lactaldehyde | cytosol | 4.1.2.19 | WP_042370756.1 | -
TGBPA: Tagatose-bisphosphate aldolase | D-Tagatose 1,6-biphosphate <=> Dihydroxyacetone phosphate + Glyceraldehyde 3-phosphate | cytosol | 4.1.2.40 | - | -
LCADi: Lactaldehyde dehydrogenase | H2O + L-Lactaldehyde + NAD+ => 2 H+ + L-Lactate + NADH | cytosol | 1.2.1.22 | - | -
LCARS: Lacaldehyde reductase (S-propane-1,2-diol forming) | H+ + L-Lactaldehyde + NADH <=> (S)-Propane-1,2-diol + NAD+ | cytosol | 1.1.1.77 | WP_042370758.1 | -
G3PT: Glycerol-3-phosphatase | Glycerol 3-phosphate + H2O => Glycerol + Phosphate | cytosol | 3.1.3.21 | WP_042367822.1 | -
GALS3: A-galactosidase (melibiose) | H2O + Melibiose => D-Galactose + D-Glucose | cytosol | 3.2.1.22 | WP_042371444.1 or WP_042372445.1 | -
GALKr: Galactokinase | ATP + D-Galactose <=> ADP + Alpha-D-Galactose 1-phosphate + H+ | cytosol | 2.7.1.6 | WP_042372241.1 | -
GLTPD: Galactitol-1-phosphate dehydrogenase | Galactitol 1-phosphate + NAD+ <=> H+ + NADH + D-Tagatose 6-phosphate | cytosol | 1.1.1.251, 1.1.1. | - | -
PFK_2: Phosphofructokinase | ATP + D-Tagatose 6-phosphate => ADP + H+ + D-Tagatose 1,6-biphosphate | cytosol | 2.7.1.56 | WP_042367115.1 or WP_042371157.1 | -
GUI1: Glucuronate isomerase (D-glucuronate) | D-Glucuronate <=> D-Fructuronate | cytosol | 5.3.1.12 | WP_042369705.1 | -
MANAO: Mannonate oxidoreductase | D-Mannonate + NAD+ <=> D-Fructuronate + H+ + NADH | cytosol | 1.1.1.57 | - | -
GUI2: Glucuronate isomerase (D-galacturonate) | D-Galacturonate <=> D-Tagaturonate | cytosol | 5.3.1.12 | WP_042369705.1 | -
HPYRRx: Hydroxypyruvate reductase (NADH) | H+ + Hydroxypyruvate + NADH => (R)-Glycerate + NAD+ | cytosol | 1.1.1.81 | WP_042369029.1 or WP_042371513.1 | -
INOSR: Ketoinositol reductase | Myo-Inositol + NADP+ <=> H+ + NADPH + 2-Inosose | cytosol | - | WP_042372214.1 | -
LACZ: B-galactosidase | H2O + Lactose => D-Galactose + D-Glucose | cytosol | 3.2.1.23 | WP_042367267.1 or WP_042371019.1 or WP_042371092.1 or WP_042372555.1 | -
LACZpp: B-galactosidase | H2O + Lactose => D-Galactose + D-Glucose | periplasm | 3.2.1.23 | WP_042366949.1 or WP_042367267.1 or WP_042368172.1 | -
MLTG5: Maltodextrin glucosidase (maltoheptaose) | H2O + Maltoheptaose => D-Glucose + Maltohexaose | cytosol | 3.2.1.20 | WP_042371444.1 or WP_052332538.1 | -
MLTG4: Maltodextrin glucosidase (maltohexaose) | H2O + Maltohexaose => D-Glucose + Maltopentaose | cytosol | 3.2.1.20 | WP_042371444.1 or WP_052332538.1 | -
MLTG3: Maltodextrin glucosidase (maltopentaose) | H2O + Maltopentaose => D-Glucose + Maltotetraose | cytosol | 3.2.1.74 | WP_042371444.1 or WP_052332538.1 | -
MLTG2: Maltodextrin glucosidase (maltotetraose) | H2O + Maltotetraose => D-Glucose + Maltotriose | cytosol | - | WP_042368274.1 or WP_042371444.1 or WP_052332538.1 | -
MLTG1: Maltodextrin glucosidase (maltotriose) | H2O + Maltotriose => D-Glucose + Maltose | cytosol | 3.2.1.20 | WP_042368274.1 or WP_042371444.1 or WP_052332538.1 | -
MTI: Maltose trehalose isomerase | Trehalose <=> Maltose | cytosol | 5.4.99.16 | WP_052332538.1 | -
MNNH: D-mannonate hydrolyase | D-Mannonate => 2-Dehydro-3-deoxy-D-gluconate + H2O | cytosol | 4.2.1.8 | WP_042372972.1 | -
DDGLK: 2-dehydro-3-deoxygluconokinase | 2-Dehydro-3-deoxy-D-gluconate + ATP => 2-Dehydro-3-deoxy-D-gluconate 6-phosphate + ADP + H+ | cytosol | 2.7.1.45 | WP_042369979.1 | -
OBTFL: 2-Oxobutanoate formate lyase | 2-Oxobutanoate + CoA => Formate + Propanoyl-CoA | cytosol | 2.3.1.54 | (WP_042367777.1 and WP_042367779.1) or (WP_042372064.1 and WP_042372066.1) | -
PACCOAL: Phenylacetate-CoA ligase | ATP + CoA + Phenylacetic acid => AMP + Phenylacetyl-CoA + Diphosphate | cytosol | 6.2.1.30 | WP_042372558.1 | -
PGLYCP: Phosphoglycolate phosphatase | 2-Phosphoglycolate + H2O => Glycolate + Phosphate | cytosol | 3.1.3.18 | WP_042368627.1 or WP_042369113.1 or WP_042371298.1 | -
PGMT: Phosphoglucomutase | D-Glucose 1-phosphate <=> D-Glucose 6-phosphate | cytosol | 5.4.2.5 | WP_042367008.1 or WP_042370373.1 or WP_042371101.1 | -
TRE6PS: Alpha,alpha-trehalose-phosphate synthase (UDP-forming) | D-Glucose 6-phosphate + UDPglucose => H+ + Alpha,alpha'-Trehalose 6-phosphate + UDP | cytosol | 2.4.1.15 | - | -
TRE6PH: Trehalose-6-phosphate hydrolase | H2O + Alpha,alpha'-Trehalose 6-phosphate => D-Glucose 6-phosphate + D-Glucose | cytosol | 3.2.1.93 | WP_052332538.1 | -
PMANM: Phosphomannomutase | D-Mannose 1-phosphate <=> D-Mannose 6-phosphate | cytosol | 5.4.2.8 | WP_042367829.1 or WP_042370978.1 | -
MN6PP: Mannose 6-phosphate phosphatase | H2O + D-Mannose 6-phosphate => D-Mannose + Phosphate | cytosol | - | WP_042367822.1 | -
HEX4: Hexokinase (D-mannose:ATP) | ATP + D-Mannose => ADP + H+ + D-Mannose 6-phosphate | cytosol | 2.7.1.7 | WP_042373410.1 | -
PPM2: Phosphopentomutase 2 (deoxyribose) | 2-Deoxy-D-ribose 1-phosphate <=> 2-Deoxy-D-ribose 5-phosphate | cytosol | 5.4.2.7 | - | -
DRPA: Deoxyribose-phosphate aldolase | 2-Deoxy-D-ribose 5-phosphate => Acetaldehyde + Glyceraldehyde 3-phosphate | cytosol | 4.1.2.4 | WP_042366272.1 | -
RMI: L-rhamnose isomerase | L-Rhamnose <=> L-Rhamnulose | cytosol | 5.3.1.14 | - | -
RMK: Rhamnulokinase | ATP + L-Rhamnulose => ADP + H+ + L-Rhamnulose 1-phosphate | cytosol | 2.7.1.5 | WP_042367046.1 | -
SUCR: Sucrose hydrolyzing enzyme | H2O + Sucrose => D-Fructose + D-Glucose | cytosol | 3.2.1.48 | WP_052332538.1 | -
TREH: Alpha,alpha-trehalase | H2O + Trehalose => 2 D-Glucose | cytosol | 3.2.1.28 | WP_042371017.1 | -
UDPG4E: UDPglucose 4-epimerase | UDPglucose <=> UDPgalactose | cytosol | 5.1.3.2 | WP_042367315.1 or WP_042370197.1 or WP_042372053.1 or WP_042372059.1 or WP_042372415.1 | -
XYLI1: Xylose isomerase | D-Xylose <=> D-Xylulose | cytosol | 5.3.1.5 | - | -
XYLK: Xylulokinase | ATP + D-Xylulose => ADP + H+ + D-Xylulose 5-phosphate | cytosol | 2.7.1.17 | - | -